AGORA2 Shigella flexneri CDC 796 83: Purine catabolism
Organism: Shigella flexneri CDC 796 83
11 reactions and 13 genes.

1. 5aizc decarboxylase (5AIZCDC), EC 4.1.1.21
   5-amino-1-(5-phospho-D-ribosyl)imidazole-4-carboxylate + H+ → 5-amino-1-(5-phospho-D-ribosyl)imidazole + CO2  (cytosol)
   Genes: (SGF_RS14040 and SGF_RS14035) or SGF_RS14040 or SGF_RS14035
   MetaNetX MNXR81638

2. Adenosine Deaminase (ADA), EC 3.5.4.4
   Adenosine + H2O + H+ → Inosine + Ammonium  (cytosol)
   Genes: SGF_RS14455
   Rhea 24411; KEGG R01560; MetaNetX MNXR95432

3. Purine-Nucleoside Phosphorylase (Inosine) (PUNP5), EC 2.4.2.1, 2.4.2.15
   Inosine + phosphate ⇌ Hypoxanthine + alpha-D-Ribose 1-phosphate  (cytosol)
   Genes: SGF_RS18540
   Rhea 27649; KEGG R01863; MetaNetX MNXR103347

4. Purine-Nucleoside Phosphorylase (Deoxyinosine) (PUNP6), EC 2.4.2.1, 2.4.2.4
   Deoxyinosine + phosphate ⇌ 2-Deoxy-D-ribose 1-phosphate + Hypoxanthine  (cytosol)
   Genes: SGF_RS18540
   Rhea 27753; KEGG R02748; MetaNetX MNXR103348

5. Purine-Nucleoside Phosphorylase (Deoxyadenosine) (PUNP2), EC 2.4.2.1
   2-deoxyadenosine + phosphate ⇌ 2-Deoxy-D-ribose 1-phosphate + Adenine  (cytosol)
   Genes: SGF_RS18540
   Rhea 27745; KEGG R02557; MetaNetX MNXR103344

6. Purine-Nucleoside Phosphorylase (Deoxyguanosine) (PUNP4), EC 2.4.2.1, 2.4.2.4
   Deoxyguanosine + phosphate ⇌ 2-Deoxy-D-ribose 1-phosphate + Guanine  (cytosol)
   Genes: SGF_RS18540
   Rhea 27741; KEGG R01969; MetaNetX MNXR103346

7. Purine-Nucleoside Phosphorylase (Guanosine) (PUNP3), EC 2.4.2.1, 2.4.2.15
   Guanosine + phosphate ⇌ Guanine + alpha-D-Ribose 1-phosphate  (cytosol)
   Genes: SGF_RS18540
   Rhea 13236; KEGG R02147; MetaNetX MNXR103345

8. adenosine hydrolase (ADNUC), EC 3.2.2.8
   Adenosine + H2O → Adenine + D-ribose  (cytosol)
   Genes: SGF_RS06785 or SGF_RS13825
   MetaNetX MNXR68287

9. 5-Nucleotidase (IMP) (NTD11), EC 3.1.3.5, 3.1.3.99
   H2O + IMP → Inosine + phosphate  (cytosol)
   Genes: SGF_RS12520 or SGF_RS00340
   Rhea 27721; KEGG R01126; MetaNetX MNXR102030

10. Xanthine phosphoribosyltransferase, reversible (XPPTr), EC 2.4.2.22, 2.4.2.8
   Diphosphate + Xanthosine 5-phosphate ⇌ 5-Phospho-alpha-D-ribose 1-diphosphate + Xanthine  (cytosol)
   Genes: SGF_RS12170 or SGF_RS09105
   MetaNetX MNXR70076

11. Xanthine:NAD+ Oxidoreductase (r0502), EC 1.17.1.4
   H2O + NAD+ + Xanthine → H+ + NADH + Urate  (cytosol)
   Genes: SGF_RS10500 and SGF_RS10490 and SGF_RS10495
   MetaNetX MNXR5348

Genes: SGF_RS14040, SGF_RS14035, SGF_RS14455, SGF_RS06785, SGF_RS13825, SGF_RS12520, SGF_RS00340, SGF_RS18540, SGF_RS12170, SGF_RS09105, SGF_RS10500, SGF_RS10490, SGF_RS10495